Lysine degradation in Natronobacterium gregoryi (strain ATCC 43098 / CCM 3738 / NCIMB 2189 / SP2)
Subsystem of Path2Models BMID000000142091, a genome-scale metabolic model of Natronobacterium gregoryi (strain ATCC 43098 / CCM 3738 / NCIMB 2189 / SP2). It holds 4 reactions and 9 genes.
The model assigns no subsystems; reactions are grouped by the KEGG pathway of their KEGG reaction, so a group may be only a fragment of its pathway. Arrows are two-way because the pipeline did not curate directions.

1. Acetyl-CoA:acetyl-CoA C-acetyltransferase (MNXR341_i), EC 2.3.1.16, 2.3.1.9
   CoA + acetoacetyl-CoA(4-) <=> 2 acetyl-CoA(4-)  (intracellular)
   Genes: NATGR_RS03955 or NATGR_RS06080 or NATGR_RS14890 or NATGR_RS16970

2. Glutaryl-CoA:(acceptor) 2,3-oxidoreductase (decarboxylating) (MNXR58248_i), EC 1.3.8.6, 1.3.99.7
   CO(2) + crotonoyl-CoA(4-) + a reduced electron-transfer flavoprotein <=> Electron-transferring flavoprotein + glutaryl-CoA(5-)  (intracellular)
   Genes: NATGR_RS05650

3. (S)-3-Hydroxybutanoyl-CoA:NAD+ oxidoreductase (MNXR2899_i), EC 1.1.1.157, 1.1.1.211, 1.1.1.35
   H(+) + NADH(2-) + acetoacetyl-CoA(4-) <=> (S)-3-hydroxybutanoyl-CoA(4-) + NAD(+)  (intracellular)
   Genes: NATGR_RS06090 or NATGR_RS07710 or NATGR_RS02260

4. (S)-3-Hydroxybutanoyl-CoA hydro-lyase (MNXR1863_i), EC 4.2.1.-, 4.2.1.116, 4.2.1.17, 4.2.1.55
   H2O + crotonoyl-CoA(4-) <=> (S)-3-hydroxybutanoyl-CoA(4-)  (intracellular)
   Genes: NATGR_RS02260 or NATGR_RS06095